A KEGG organism pathway
Organism: Haliaeetus leucocephalus (bald eagle) (Eukaryotes > Animals > Birds > Accipitriformes)
Genes are placed on KEGG's reference pathway by orthology. The organism may not use every step.
Only part of this genome's gene assignments is listed here. (part 3 of 13)

## Reaction sequence 20
5. 19-Hydroxyandrost-4-ene-3,17-dione <=> 19-Oxoandrost-4-ene-3,17-dione. 19-Hydroxyandrost-4-ene-3,17-dione + [Reduced NADPH---hemoprotein reductase] + Oxygen <=> 19-Oxoandrost-4-ene-3,17-dione + [Oxidized NADPH---hemoprotein reductase] + 2 H2O (R04759, EC 1.14.14.14). Catalysed by aromatase: 104834489.
6. 19-Oxoandrost-4-ene-3,17-dione <=> Estrone. 19-Oxoandrost-4-ene-3,17-dione + Oxygen + [Reduced NADPH---hemoprotein reductase] <=> Estrone + Formate + [Oxidized NADPH---hemoprotein reductase] + H2O (R02351, EC 1.14.14.14). Catalysed by aromatase: 104834489.

## Reaction sequence 21
1. Uracil <=> 5,6-Dihydrouracil. 5,6-Dihydrouracil + NADP+ <=> Uracil + NADPH + H+ (R00978, EC 1.3.1.2). Catalysed by dihydropyrimidine dehydrogenase (NADP+): DPYD (104841242).
2. 5,6-Dihydrouracil <=> 3-Ureidopropionate. 5,6-Dihydrouracil + H2O <=> 3-Ureidopropionate (R02269, EC 3.5.2.2). Catalysed by dihydropyrimidinase: DPYS (104837707).
3. 3-Ureidopropionate <=> beta-Alanine. 3-Ureidopropionate + H2O <=> beta-Alanine + CO2 + Ammonia (R00905, EC 3.5.1.6). Catalysed by beta-ureidopropionase: UPB1 (104836540).
4. New starting compound: Thymine <=> (R)-5,6-Dihydrothymine. (R)-5,6-Dihydrothymine + NADP+ <=> Thymine + NADPH + H+ (R01415, EC 1.3.1.2). Catalysed by dihydropyrimidine dehydrogenase (NADP+): DPYD.
5. (R)-5,6-Dihydrothymine <=> (R)-3-Ureidoisobutyrate. (R)-5,6-Dihydrothymine + H2O <=> (R)-3-Ureidoisobutyrate (R03055, EC 3.5.2.2). Catalysed by dihydropyrimidinase: DPYS.
6. (R)-3-Ureidoisobutyrate <=> (R)-3-Amino-2-methylpropanoate. (R)-3-Ureidoisobutyrate + H2O <=> (R)-3-Amino-2-methylpropanoate + CO2 + Ammonia (R04666, EC 3.5.1.6). Catalysed by beta-ureidopropionase: UPB1.

## Reaction sequence 22
1. L-Tyrosine <=> 3-(4-Hydroxyphenyl)pyruvate. L-Tyrosine + 2-Oxoglutarate <=> 3-(4-Hydroxyphenyl)pyruvate + L-Glutamate (R00734, EC 2.6.1.1, 2.6.1.5). Catalysed by tyrosine aminotransferase: TAT (104839306); aspartate aminotransferase, cytoplasmic: GOT1 (104830233); aspartate aminotransferase, mitochondrial: GOT2 (104841943). Alternatively: L-Tyrosine + H2O + Oxygen <=> 3-(4-Hydroxyphenyl)pyruvate + Ammonia + Hydrogen peroxide (R00729, EC 1.4.3.2). Catalysed by L-amino-acid oxidase: IL4I1 (104832888).
2. 3-(4-Hydroxyphenyl)pyruvate <=> Homogentisate. 3-(4-Hydroxyphenyl)pyruvate + Oxygen <=> Homogentisate + CO2 (R02521, EC 1.13.11.27). Catalysed by 4-hydroxyphenylpyruvate dioxygenase: HPD (104840962).
3. Homogentisate <=> 4-Maleylacetoacetate. Homogentisate + Oxygen <=> 4-Maleylacetoacetate (R02519, EC 1.13.11.5). Catalysed by homogentisate 1,2-dioxygenase: HGD (104831716).
4. 4-Maleylacetoacetate <=> 4-Fumarylacetoacetate (R03181, EC 5.2.1.2). Catalysed by maleylacetoacetate isomerase: GSTZ1 (104841832).
5. 4-Fumarylacetoacetate <=> Acetoacetate + Fumarate. Acetoacetate + Fumarate <=> 4-Fumarylacetoacetate + H2O (R01364, EC 3.7.1.2). Catalysed by fumarylacetoacetase: FAH (104834540).

## Reaction sequence 23
1. GTP <=> Formamidopyrimidine nucleoside triphosphate. GTP + H2O <=> Formamidopyrimidine nucleoside triphosphate (R00428, EC 3.5.4.16). Catalysed by GTP cyclohydrolase IA: GCH1 (104839485).
2. Formamidopyrimidine nucleoside triphosphate <=> 2,5-Diaminopyrimidine nucleoside triphosphate. Formamidopyrimidine nucleoside triphosphate + H2O <=> 2,5-Diaminopyrimidine nucleoside triphosphate + Formate (R05046, EC 3.5.4.16). Catalysed by GTP cyclohydrolase IA: GCH1.
3. 2,5-Diaminopyrimidine nucleoside triphosphate <=> 2,5-Diamino-6-(5'-triphosphoryl-3',4'-trihydroxy-2'-oxopentyl)-amino-4-oxopyrimidine (R05048, EC 3.5.4.16). Catalysed by GTP cyclohydrolase IA: GCH1.
4. 2,5-Diamino-6-(5'-triphosphoryl-3',4'-trihydroxy-2'-oxopentyl)-amino-4-oxopyrimidine <=> 7,8-Dihydroneopterin 3'-triphosphate. 7,8-Dihydroneopterin 3'-triphosphate + H2O <=> 2,5-Diamino-6-(5'-triphosphoryl-3',4'-trihydroxy-2'-oxopentyl)-amino-4-oxopyrimidine (R04639, EC 3.5.4.16). Catalysed by GTP cyclohydrolase IA: GCH1.
5. 7,8-Dihydroneopterin 3'-triphosphate <=> 6-Pyruvoyltetrahydropterin. 7,8-Dihydroneopterin 3'-triphosphate <=> 6-Pyruvoyltetrahydropterin + Triphosphate (R04286, EC 4.2.3.12). Catalysed by 6-pyruvoyltetrahydropterin/6-carboxytetrahydropterin synthase: PTS (104836492).
6. 6-Pyruvoyltetrahydropterin <=> Tetrahydrobiopterin. Tetrahydrobiopterin + 2 NADP+ <=> 6-Pyruvoyltetrahydropterin + 2 NADPH + 2 H+ (R08208, EC 1.1.1.153). Catalysed by sepiapterin reductase: SPR (104840116).

## Reaction sequence 24
1. UDP <=> dUDP. Reaction R02018 (RRM1, RRM2, RRM2B), as in step 7 of reaction sequence 9.
2. dUDP <=> dUTP. Reaction R02331 (NME6, AK9), as in step 8 of reaction sequence 9.
3. dUTP <=> dUMP. dUTP + H2O <=> dUMP + Diphosphate (R02100, EC 3.6.1.23). Catalysed by dUTP diphosphatase: DUT (104834497).
4. dUMP <=> dTMP. dUMP + 5,10-Methylenetetrahydrofolate <=> Dihydrofolate + dTMP (R02101, EC 2.1.1.45). Catalysed by thymidylate synthase: TYMS (104836004).
5. dTMP <=> dTDP. ATP + dTMP <=> ADP + dTDP (R02094, EC 2.7.4.9). Catalysed by dTMP kinase: DTYMK (104827891).
6. dTDP <=> dTTP. ATP + dTDP <=> ADP + dTTP (R02093, EC 2.7.4.6). Catalysed by nucleoside-diphosphate kinase: NME6; adenylate/nucleoside-diphosphate kinase: AK9.

## Reaction sequence 25
1. Ammonia <=> Carbamoyl phosphate. 2 ATP + Ammonia + CO2 + H2O <=> 2 ADP + Orthophosphate + Carbamoyl phosphate (R00149, EC 6.3.4.16). Catalysed by carbamoyl-phosphate synthase (ammonia): CPS1 (104841537).
2. Carbamoyl phosphate + L-Ornithine <=> L-Citrulline. Carbamoyl phosphate + L-Ornithine <=> Orthophosphate + L-Citrulline (R01398, EC 2.1.3.3). Catalysed by ornithine carbamoyltransferase: OTC (104834180).
3. L-Citrulline + L-Aspartate <=> N-(L-Arginino)succinate. ATP + L-Citrulline + L-Aspartate <=> AMP + Diphosphate + N-(L-Arginino)succinate (R01954, EC 6.3.4.5). Catalysed by argininosuccinate synthase: ASS1 (104833904).
4. N-(L-Arginino)succinate <=> L-Arginine + Fumarate. N-(L-Arginino)succinate <=> Fumarate + L-Arginine (R01086, EC 4.3.2.1). Catalysed by argininosuccinate lyase: ASL (104835550).
5. L-Arginine <=> L-Ornithine + Urea. L-Arginine + H2O <=> L-Ornithine + Urea (R00551, EC 3.5.3.1). Catalysed by arginase: ARG2 (104835974).

## Reaction sequence 26
1. IMP <=> Xanthosine 5'-phosphate. IMP + NAD+ + H2O <=> Xanthosine 5'-phosphate + NADH + H+ (R01130, EC 1.1.1.205). Catalysed by IMP dehydrogenase: IMPDH1 (104830862), IMPDH2 (104835436).
2. Xanthosine 5'-phosphate <=> GMP. ATP + Xanthosine 5'-phosphate + Ammonia <=> AMP + Diphosphate + GMP (R01230, EC 6.3.5.2). Catalysed by GMP synthase (glutamine-hydrolysing): GMPS (104842531). Alternatively: ATP + Xanthosine 5'-phosphate + L-Glutamine + H2O <=> AMP + Diphosphate + GMP + L-Glutamate (R01231, EC 6.3.5.2). Catalysed by GMP synthase (glutamine-hydrolysing): GMPS.
3. GMP <=> GDP. ATP + GMP <=> ADP + GDP (R00332, EC 2.7.4.8). Catalysed by guanylate kinase: GUK1 (104828095).
4. GDP <=> GTP. ATP + GDP <=> ADP + GTP (R00330, EC 2.7.4.6). Catalysed by nucleoside-diphosphate kinase: NME6; adenylate/nucleoside-diphosphate kinase: AK9.

## Reaction sequence 27
1. UMP <=> UDP. ATP + UMP <=> ADP + UDP (R00158, EC 2.7.4.14). Catalysed by UMP-CMP kinase 2, mitochondrial: CMPK2 (104831284).
2. UDP <=> UTP. ATP + UDP <=> ADP + UTP (R00156, EC 2.7.4.6). Catalysed by nucleoside-diphosphate kinase: NME6; adenylate/nucleoside-diphosphate kinase: AK9.
3. UTP <=> CTP. ATP + UTP + Ammonia <=> ADP + Orthophosphate + CTP (R00571, EC 6.3.4.2). Catalysed by CTP synthase: CTPS1 (104837235), CTPS2 (104840542). Alternatively: ATP + UTP + L-Glutamine + H2O <=> ADP + Orthophosphate + CTP + L-Glutamate (R00573, EC 6.3.4.2). Catalysed by CTP synthase: CTPS1, CTPS2.
4. CTP <=> CDP. ATP + CDP <=> ADP + CTP (R00570, EC 2.7.4.6). Catalysed by nucleoside-diphosphate kinase: NME6; adenylate/nucleoside-diphosphate kinase: AK9.

## Reaction sequence 28
1. Tetrahydrofolate <=> 5,10-Methylenetetrahydrofolate. 5,10-Methylenetetrahydrofolate + Glycine + H2O <=> Tetrahydrofolate + L-Serine (R00945, EC 2.1.2.1). Catalysed by glycine hydroxymethyltransferase: SHMT2 (104830362), SHMT1 (104833618).
2. 5,10-Methylenetetrahydrofolate <=> 5,10-Methenyltetrahydrofolate. 5,10-Methylenetetrahydrofolate + NADP+ <=> 5,10-Methenyltetrahydrofolate + NADPH (R01220, EC 1.5.1.5). Catalysed by methylenetetrahydrofolate dehydrogenase (NADP+) / methenyltetrahydrofolate cyclohydrolase / formyltetrahydrofolate synthetase: MTHFD1 (104842059). Alternatively: 5,10-Methylenetetrahydrofolate + NAD+ <=> 5,10-Methenyltetrahydrofolate + NADH (R01218, EC 1.5.1.15). Catalysed by methylenetetrahydrofolate dehydrogenase(NAD+) / 5,10-methenyltetrahydrofolate cyclohydrolase: MTHFD2 (104828875), MTHFD2L (104836830).
3. 5,10-Methenyltetrahydrofolate <=> 10-Formyltetrahydrofolate. 5,10-Methenyltetrahydrofolate + H2O <=> 10-Formyltetrahydrofolate + H+ (R01655, EC 3.5.4.9). Catalysed by methylenetetrahydrofolate dehydrogenase (NADP+) / methenyltetrahydrofolate cyclohydrolase / formyltetrahydrofolate synthetase: MTHFD1; methylenetetrahydrofolate dehydrogenase(NAD+) / 5,10-methenyltetrahydrofolate cyclohydrolase: MTHFD2, MTHFD2L.
4. 10-Formyltetrahydrofolate <=> Tetrahydrofolate. Tetrahydrofolate + Formate + ATP <=> ADP + Orthophosphate + 10-Formyltetrahydrofolate (R00943, EC 6.3.4.3). Catalysed by methylenetetrahydrofolate dehydrogenase (NADP+) / methenyltetrahydrofolate cyclohydrolase / formyltetrahydrofolate synthetase: MTHFD1; monofunctional C1-tetrahydrofolate synthase, mitochondrial: MTHFD1L (104840745).

## Reaction sequence 29
1. L-Tyrosine <=> 3,4-Dihydroxy-L-phenylalanine. L-Tyrosine + Oxygen <=> 3,4-Dihydroxy-L-phenylalanine + H2O (R00731, EC 1.14.18.1). Catalysed by tyrosinase: TYR (104838488). Alternatively: Tetrahydrobiopterin + L-Tyrosine + Oxygen <=> 3,4-Dihydroxy-L-phenylalanine + Dihydrobiopterin + H2O (R01815, EC 1.14.16.2). Catalysed by tyrosine 3-monooxygenase: TH (104829564), 104831043.
2. 3,4-Dihydroxy-L-phenylalanine <=> Dopamine. 3,4-Dihydroxy-L-phenylalanine <=> Dopamine + CO2 (R02080, EC 4.1.1.28). Catalysed by aromatic-L-amino-acid/L-tryptophan decarboxylase: DDC (104835773).
3. Dopamine <=> L-Noradrenaline. Dopamine + 2 Ascorbate + Oxygen <=> L-Noradrenaline + 2 Monodehydroascorbate + H2O (R02535, EC 1.14.17.1). Catalysed by dopamine beta-monooxygenase: DBH (104833860).
4. L-Noradrenaline <=> L-Adrenaline. S-Adenosyl-L-methionine + L-Noradrenaline <=> S-Adenosyl-L-homocysteine + L-Adrenaline (R02533, EC 2.1.1.28). Catalysed by phenylethanolamine N-methyltransferase: PNMT (104842900).

## Reaction sequence 30
1. Palmitoyl-CoA <=> 3-Dehydrosphinganine. Palmitoyl-CoA + L-Serine <=> 3-Dehydrosphinganine + CoA + CO2 (R01281, EC 2.3.1.50). Catalysed by serine palmitoyltransferase: SPTLC1 (104832519), SPTLC3 (104836298), SPTLC2 (104841835).
2. 3-Dehydrosphinganine <=> Sphinganine. Sphinganine + NADP+ <=> 3-Dehydrosphinganine + NADPH + H+ (R02978, EC 1.1.1.102). Catalysed by 3-dehydrosphinganine reductase: KDSR (104843197).
3. Sphinganine <=> Dihydroceramide. Acyl-CoA + Sphinganine <=> CoA + Dihydroceramide (R06517, EC 2.3.1.291, 2.3.1.297, 2.3.1.298, 2.3.1.299). Catalysed by sphingoid base N-stearoyltransferase: CERS1 (104829136); sphingoid base N-palmitoyltransferase: CERS5 (104831136), CERS6 (104831596); very-long-chain ceramide synthase: CERS2 (104830528), CERS4 (104840100); very-long-chain ceramide synthase / ultra-long-chain ceramide synthase: CERS3 (104834583).
4. Dihydroceramide <=> N-Acylsphingosine. Dihydroceramide + 2 Ferrocytochrome b5 + Oxygen + 2 H+ <=> N-Acylsphingosine + 2 Ferricytochrome b5 + 2 H2O (R06519, EC 1.14.19.17). Catalysed by sphingolipid 4-desaturase/C4-monooxygenase: DEGS1 (104838135), DEGS2 (104841913).
5. N-Acylsphingosine <=> Sphingosine. N-Acylsphingosine + H2O <=> Fatty acid + Sphingosine (R01494, EC 3.5.1.23). Catalysed by alkaline ceramidase: ACER1 (104828549), ACER2 (104829920); acid ceramidase: ASAH1 (104833399); neutral ceramidase: ASAH2 (104830802).

## Reaction sequence 31
1. (Glc)3 (GlcNAc)2 (Man)9 (Asn)1 <=> (Glc)2 (GlcNAc)2 (Man)9 (Asn)1. H2O + G00009 <=> beta-D-Glucose + G00171 (R05979, EC 3.2.1.106). Catalysed by mannosyl-oligosaccharide glucosidase: MOGS (104832346).
2. (Glc)2 (GlcNAc)2 (Man)9 (Asn)1 <=> (Glc)1 (GlcNAc)2 (Man)9 (Asn)1. H2O + G00171 <=> D-Glucose + G00010 (R05980, EC 3.2.1.207). Catalysed by mannosyl-oligosaccharide alpha-1,3-glucosidase: GANAB (104834099).
3. (Glc)1 (GlcNAc)2 (Man)9 (Asn)1 <=> (GlcNAc)2 (Man)9 (Asn)1. H2O + G00010 <=> D-Glucose + G00011 (R05981, EC 3.2.1.207). Catalysed by mannosyl-oligosaccharide alpha-1,3-glucosidase: GANAB.
4. (GlcNAc)2 (Man)9 (Asn)1 <=> (GlcNAc)2 (Man)8 (Asn)1. H2O + G00011 <=> D-Mannose + G10694 (R06722, EC 3.2.1.209). Catalysed by endoplasmic reticulum Man9GlcNAc2 1,2-alpha-mannosidase: MAN1B1 (104829975).
5. (GlcNAc)2 (Man)8 (Asn)1 <=> (GlcNAc)2 (Man)5 (Asn)1. G10694 + 3 H2O <=> G00012 + 3 D-Mannose (R12479, EC 3.2.1.113). Catalysed by mannosyl-oligosaccharide alpha-1,2-mannosidase: MAN1A2 (104831736), MAN1C1 (104837306), MAN1A1 (104843102).

## Reaction sequence 32 (genes listed for only part of it)
1. Keratan sulfate <=> (Gal)2 (GlcNAc)2 (S)3. Reaction R07805.
2. (Gal)2 (GlcNAc)2 (S)3 <=> (Gal)2 (GlcNAc)2 (S)2. G01945 + H2O <=> G01977 + Sulfate (R07806, EC 3.1.6.4). Catalysed by N-acetylgalactosamine-6-sulfatase: GALNS (104839339).
3. (Gal)2 (GlcNAc)2 (S)2 <=> (Gal)1 (GlcNAc)2 (S)2. G01977 + H2O <=> G13073 + D-Galactose (R07807, EC 3.2.1.23). Catalysed by beta-galactosidase: GLB1 (104833769).
4. (Gal)1 (GlcNAc)2 (S)2 <=> (Gal)1 (GlcNAc)2 (S)1. G13073 + H2O <=> G13074 + Sulfate (R07808, EC 3.1.6.14). Catalysed by N-acetylglucosamine-6-sulfatase: GNS.
5. (Gal)1 (GlcNAc)2 (S)1 <=> (Gal)1 (GlcNAc)1 (S)1. G13074 + H2O <=> G01391 + N-Acetyl-D-glucosamine (R07809, EC 3.2.1.52). Catalysed by hexosaminidase: HEXA (104834356), HEXB (104841269).
Alternative to steps 4-5: (Gal)1 (GlcNAc)2 (S)2 <=> (Gal)1 (GlcNAc)1 (S)1. G13073 + H2O <=> G01391 + N-Acetyl-D-glucosamine 6-sulfate (R07810, EC 3.2.1.52). Catalysed by hexosaminidase: HEXA, HEXB.

## Reaction sequence 33
1. GTP <=> (8S)-3',8-Cyclo-7,8-dihydroguanosine 5'-triphosphate. GTP + S-Adenosyl-L-methionine + Reduced acceptor <=> (8S)-3',8-Cyclo-7,8-dihydroguanosine 5'-triphosphate + 5'-Deoxyadenosine + L-Methionine + Acceptor (R09394, EC 4.1.99.22). Catalysed by GTP 3',8-cyclase / cyclic pyranopterin monophosphate synthase: MOCS1 (104840292).
2. (8S)-3',8-Cyclo-7,8-dihydroguanosine 5'-triphosphate <=> Precursor Z. (8S)-3',8-Cyclo-7,8-dihydroguanosine 5'-triphosphate + H2O <=> Precursor Z + Diphosphate (R11372, EC 4.6.1.17). Catalysed by GTP 3',8-cyclase / cyclic pyranopterin monophosphate synthase: MOCS1.
3. Precursor Z <=> Molybdopterin. Precursor Z + 2 Thiocarboxy-[sulfur-carrier protein] <=> Molybdopterin + 2 Sulfur-carrier protein (R09395, EC 2.8.1.12). Catalysed by molybdopterin synthase catalytic subunit: 104829355.
4. Molybdopterin <=> Adenylated molybdopterin. ATP + Molybdopterin <=> Diphosphate + Adenylated molybdopterin (R09726, EC 2.7.7.75). Catalysed by gephyrin: GPHN (104835977).
5. Adenylated molybdopterin <=> Molybdoenzyme molybdenum cofactor. Adenylated molybdopterin + Molybdate <=> Molybdoenzyme molybdenum cofactor + AMP + H2O (R09735, EC 2.10.1.1). Catalysed by gephyrin: GPHN.

## Reaction sequence 34
1. GMP <=> Guanosine. GMP + H2O <=> Guanosine + Orthophosphate (R01227, EC 3.1.3.5). Catalysed by 5'-nucleotidase: NT5C2; 5'-nucleotidase: NT5E.
2. Guanosine <=> Guanine. Guanosine + Orthophosphate <=> Guanine + alpha-D-Ribose 1-phosphate (R02147, EC 2.4.2.1). Catalysed by purine-nucleoside phosphorylase: PNP; purine-nucleoside/S-methyl-5'-thioadenosine phosphorylase / adenosine deaminase: LACC1.
3. Guanine <=> Xanthine. Guanine + H2O <=> Xanthine + Ammonia (R01676, EC 3.5.4.3). Catalysed by guanine deaminase: GDA (104832429).
4. Xanthine <=> Urate. Reaction R02103 (XDH), as in step 7 of reaction sequence 8. Alternatively: Reaction R02107 (XDH), as in step 7 of reaction sequence 8.

## Reaction sequence 35 (genes listed for only part of it)
1. UDP-N-acetyl-alpha-D-glucosamine <=> N-Acetyl-D-mannosamine. UDP-N-acetyl-alpha-D-glucosamine + H2O <=> N-Acetyl-D-mannosamine + UDP (R00414, EC 3.2.1.183). Catalysed by bifunctional UDP-N-acetylglucosamine 2-epimerase / N-acetylmannosamine kinase: GNE (104830509).
2. N-Acetyl-D-mannosamine <=> N-Acetyl-D-mannosamine 6-phosphate. ATP + N-Acetyl-D-mannosamine <=> ADP + N-Acetyl-D-mannosamine 6-phosphate (R02705, EC 2.7.1.60). Catalysed by bifunctional UDP-N-acetylglucosamine 2-epimerase / N-acetylmannosamine kinase: GNE.
3. N-Acetyl-D-mannosamine 6-phosphate <=> N-Acetylneuraminate 9-phosphate. N-Acetylneuraminate 9-phosphate + Orthophosphate <=> N-Acetyl-D-mannosamine 6-phosphate + Phosphoenolpyruvate + H2O (R04435, EC 2.5.1.56, 2.5.1.57). Catalysed by sialic acid synthase: NANS (104830508).
4. N-Acetylneuraminate 9-phosphate <=> N-Acetylneuraminate. N-Acetylneuraminate 9-phosphate + H2O <=> N-Acetylneuraminate + Orthophosphate (R01805, EC 3.1.3.29). Catalysed by N-acylneuraminate-9-phosphatase: NANP (104840342).
5. N-Acetylneuraminate <=> CMP-N-acetylneuraminate. CTP + N-Acetylneuraminate <=> Diphosphate + CMP-N-acetylneuraminate (R01117, EC 2.7.7.43). Catalysed by N-acylneuraminate/3-deoxy-D-glycero-D-galacto-nononate cytidylyltransferase: CMAS (104836710).
6. CMP-N-acetylneuraminate <=> CMP-N-glycoloylneuraminate. Reaction R01115.

## Reaction sequence 36
1. Pregnenolone <=> 17alpha-Hydroxypregnenolone. Reaction R03783 (104830098), as in step 1 of reaction sequence 20.
2. 17alpha-Hydroxypregnenolone <=> Dehydroepiandrosterone. Reaction R08517 (104830098), as in step 2 of reaction sequence 20.
3. Dehydroepiandrosterone <=> Androstenedione. Reaction R01837 (104831735), as in step 3 of reaction sequence 20.
4. Androstenedione <=> Testosterone. Testosterone + NAD+ <=> Androstenedione + NADH + H+ (R01836, EC 1.1.1.239). Catalysed by 17beta-estradiol 17-dehydrogenase / 3alpha(17beta)-hydroxysteroid dehydrogenase (NAD+): HSD17B2 (104839382).
5. Testosterone <=> Dihydrotestosterone. Dihydrotestosterone + NADP+ <=> Testosterone + NADPH + H+ (R02497, EC 1.3.1.22). Catalysed by 3-oxo-5-alpha-steroid 4-dehydrogenase 1: SRD5A1 (104834279); 3-oxo-5-alpha-steroid 4-dehydrogenase 2: SRD5A2 (104840359); 3-oxo-5-alpha-steroid 4-dehydrogenase 3 / polyprenol reductase: SRD5A3 (104836174).

## Reaction sequence 37
1. L-Tyrosine <=> 3-Iodo-L-tyrosine. Hydroiodic acid + 3-Iodo-L-tyrosine <=> Iodine + L-Tyrosine (R03539, EC 1.11.1.8). Catalysed by thyroid peroxidase: TPO (104831289).
2. 3-Iodo-L-tyrosine <=> 3,5-Diiodo-L-tyrosine. Hydroiodic acid + 3,5-Diiodo-L-tyrosine <=> 3-Iodo-L-tyrosine + Iodine (R03973, EC 1.11.1.8). Catalysed by thyroid peroxidase: TPO.
3. 3,5-Diiodo-L-tyrosine <=> Triiodothyronine. 3-Iodo-L-tyrosine + 3,5-Diiodo-L-tyrosine + Hydrogen peroxide <=> Triiodothyronine + Dehydroalanine + 2 H2O (R03953, EC 1.11.1.8). Catalysed by thyroid peroxidase: TPO.
4. From the product of step 2: 3,5-Diiodo-L-tyrosine <=> Thyroxine. 2 3,5-Diiodo-L-tyrosine + Hydrogen peroxide <=> Thyroxine + Dehydroalanine + 2 H2O (R03208, EC 1.11.1.8). Catalysed by thyroid peroxidase: TPO.

## Reaction sequence 38
1. L-Methionine <=> S-Adenosyl-L-methionine. Orthophosphate + Diphosphate + S-Adenosyl-L-methionine <=> ATP + L-Methionine + H2O (R00177, EC 2.5.1.6). Catalysed by S-adenosylmethionine synthetase: MAT2A (104828906), MAT1A (104831930), 104832800, MAT2B (104839128).
2. S-Adenosyl-L-methionine <=> S-Adenosyl-L-homocysteine. S-Adenosyl-L-methionine + DNA cytosine <=> S-Adenosyl-L-homocysteine + 5-Methylcytosine in DNA (R04858, EC 2.1.1.37). Catalysed by DNA (cytosine-5)-methyltransferase 1: DNMT1 (104832602); DNA (cytosine-5)-methyltransferase 3: DNMT3A (104830752).
3. S-Adenosyl-L-homocysteine <=> L-Homocysteine. S-Adenosyl-L-homocysteine + H2O <=> Adenosine + L-Homocysteine (R00192, EC 3.13.2.1). Catalysed by adenosylhomocysteinase: AHCYL2 (104832548), AHCY (104841989), AHCYL1 (104842325).
4. L-Serine + L-Homocysteine <=> L-Cystathionine. L-Serine + L-Homocysteine <=> L-Cystathionine + H2O (R01290, EC 4.2.1.22). Catalysed by cystathionine beta-synthase: 104839777, 104839779.

## Reaction sequence 39
1. IMP <=> N6-(1,2-Dicarboxyethyl)-AMP. GTP + IMP + L-Aspartate <=> GDP + Orthophosphate + N6-(1,2-Dicarboxyethyl)-AMP (R01135, EC 6.3.4.4). Catalysed by adenylosuccinate synthase: ADSS2 (104828712), ADSS1 (104842084).
2. N6-(1,2-Dicarboxyethyl)-AMP <=> AMP. N6-(1,2-Dicarboxyethyl)-AMP <=> Fumarate + AMP (R01083, EC 4.3.2.2). Catalysed by adenylosuccinate lyase: ADSL (104829994).
3. AMP => ADP. ATP + AMP <=> 2 ADP (R00127, EC 2.7.4.3). Catalysed by adenylate kinase: AK4 (104828082), AK1 (104833947), AK8 (104834025), AK2 (104837140), AK5 (104841097), AK7 (104841902); adenylate kinase: AK6 (104838368); adenylate/nucleoside-diphosphate kinase: AK9. Alternatively: Nucleoside triphosphate + AMP <=> NDP + ADP (R00333, EC 2.7.4.10). Catalysed by nucleoside-triphosphate--adenylate kinase: AK3 (104834289).
4. ADP <=> ATP. ATP + NDP <=> ADP + Nucleoside triphosphate (R00331, EC 2.7.4.6). Catalysed by nucleoside-diphosphate kinase: NME6; adenylate/nucleoside-diphosphate kinase: AK9.

## Reaction sequence 40
1. 1-Phosphatidyl-D-myo-inositol <=> 1-Phosphatidyl-1D-myo-inositol 4-phosphate. ATP + 1-Phosphatidyl-D-myo-inositol <=> ADP + 1-Phosphatidyl-1D-myo-inositol 4-phosphate (R03361, EC 2.7.1.67). Catalysed by phosphatidylinositol 4-kinase A: PI4KA (104840596); phosphatidylinositol 4-kinase type 2: PI4K2A (104830227); phosphatidylinositol 4-kinase B: PI4KB (104830516).
2. 1-Phosphatidyl-1D-myo-inositol 4-phosphate <=> 1-Phosphatidyl-D-myo-inositol 4,5-bisphosphate. ATP + 1-Phosphatidyl-1D-myo-inositol 4-phosphate <=> ADP + 1-Phosphatidyl-D-myo-inositol 4,5-bisphosphate (R03469, EC 2.7.1.68). Catalysed by 1-phosphatidylinositol-4-phosphate 5-kinase: PIP5K1A (104830519), PIP5K1B (104832420), PIP5K1C (104839737).
3. 1-Phosphatidyl-D-myo-inositol 4,5-bisphosphate <=> D-myo-Inositol 1,4,5-trisphosphate. 1-Phosphatidyl-D-myo-inositol 4,5-bisphosphate + H2O <=> D-myo-Inositol 1,4,5-trisphosphate + 1,2-Diacyl-sn-glycerol (R03435, EC 3.1.4.11). Catalysed by phosphatidylinositol phospholipase C, gamma-1: PLCG1 (104842031), 104842119; phosphatidylinositol phospholipase C, delta: PLCD1 (104827851), PLCD3 (104828008), PLCD4 (104832177); phosphatidylinositol phospholipase C, beta: PLCB2 (104829833), 104835260, PLCB4 (104836308), PLCB1 (104836447); phosphatidylinositol phospholipase C, gamma-2: PLCG2 (104839384); phosphatidylinositol phospholipase C, epsilon: PLCE1 (104830174); phosphatidylinositol phospholipase C, zeta: PLCZ1 (104830904); phosphatidylinositol phospholipase C, eta: PLCH2 (104838034), PLCH1 (104842529).
4. D-myo-Inositol 1,4,5-trisphosphate <=> 1D-myo-Inositol 1,3,4,5-tetrakisphosphate. ATP + D-myo-Inositol 1,4,5-trisphosphate <=> ADP + 1D-myo-Inositol 1,3,4,5-tetrakisphosphate (R03433, EC 2.7.1.127). Catalysed by 1D-myo-inositol-triphosphate 3-kinase: ITPKB (104838216), ITPKA (104839661).

## Reaction sequence 41
1. 1D-myo-Inositol 1,3,4,5-tetrakisphosphate <=> 1D-myo-Inositol 1,3,4-trisphosphate. 1D-myo-Inositol 1,3,4,5-tetrakisphosphate + H2O <=> 1D-myo-Inositol 1,3,4-trisphosphate + Orthophosphate (R03430, EC 3.1.3.56). Catalysed by inositol polyphosphate 5-phosphatase INPP5A: INPP5A (104840790); inositol polyphosphate 5-phosphatase INPP5J/K: INPP5J (104829261), INPP5K (104835564).
2. 1D-myo-Inositol 1,3,4-trisphosphate <=> D-myo-Inositol 3,4-bisphosphate. 1D-myo-Inositol 1,3,4-trisphosphate + H2O <=> D-myo-Inositol 3,4-bisphosphate + Orthophosphate (R03427, EC 3.1.3.57). Catalysed by inositol polyphosphate 1-phosphatase: INPP1 (104830334).
3. D-myo-Inositol 3,4-bisphosphate <=> 1D-myo-Inositol 3-phosphate. D-myo-Inositol 3,4-bisphosphate + H2O <=> 1D-myo-Inositol 3-phosphate + Orthophosphate (R04372, EC 3.1.3.66). Catalysed by inositol polyphosphate-4-phosphatase: INPP4B (104831393), INPP4A (104836946).
4. 1D-myo-Inositol 3-phosphate <=> myo-Inositol. 1D-myo-Inositol 3-phosphate + H2O <=> myo-Inositol + Orthophosphate (R01187, EC 3.1.3.25). Catalysed by myo-inositol-1(or 4)-monophosphatase: IMPA1 (104836999), IMPA2 (104841578).

## Reaction sequence 42
1. L-Tryptophan <=> 5-Hydroxy-L-tryptophan. Tetrahydrobiopterin + L-Tryptophan + Oxygen <=> 5-Hydroxy-L-tryptophan + Dihydrobiopterin + H2O (R01814, EC 1.14.16.4). Catalysed by tryptophan 5-monooxygenase: TPH2 (104828241), TPH1 (104829601).
2. 5-Hydroxy-L-tryptophan <=> Serotonin. 5-Hydroxy-L-tryptophan <=> Serotonin + CO2 (R02701, EC 4.1.1.28). Catalysed by aromatic-L-amino-acid/L-tryptophan decarboxylase: DDC.
3. Serotonin <=> N-Acetylserotonin. Acetyl-CoA + Serotonin <=> CoA + N-Acetylserotonin (R02911, EC 2.3.1.87). Catalysed by arylalkylamine N-acetyltransferase: AANAT (104839203).
4. N-Acetylserotonin <=> Melatonin. S-Adenosyl-L-methionine + N-Acetylserotonin <=> S-Adenosyl-L-homocysteine + Melatonin (R03130, EC 2.1.1.4). Catalysed by acetylserotonin O-methyltransferase: ASMT (104839869).

## Reaction sequence 43 (genes listed for only part of it)
1. L-Histidine <=> Urocanate. L-Histidine <=> Urocanate + Ammonia (R01168, EC 4.3.1.3). Catalysed by histidine ammonia-lyase: HAL (104828296).
2. Urocanate <=> 4-Imidazolone-5-propanoate. 4-Imidazolone-5-propanoate <=> Urocanate + H2O (R02914, EC 4.2.1.49). Catalysed by urocanate hydratase: UROC1 (104834412).
3. 4-Imidazolone-5-propanoate <=> N-Formimino-L-glutamate. 4-Imidazolone-5-propanoate + H2O <=> N-Formimino-L-glutamate (R02288, EC 3.5.2.7). Catalysed by imidazolonepropionase: AMDHD1 (104828295).
4. N-Formimino-L-glutamate <=> N-Formyl-L-glutamate. Reaction R02286.
5. N-Formyl-L-glutamate <=> L-Glutamate. Reaction R00525.
Alternative to steps 4-5: N-Formimino-L-glutamate <=> L-Glutamate. 5-Formiminotetrahydrofolate + L-Glutamate <=> Tetrahydrofolate + N-Formimino-L-glutamate (R02287, EC 2.1.2.5). Catalysed by glutamate formiminotransferase / formiminotetrahydrofolate cyclodeaminase: FTCD (104831426).

## Reaction sequence 44
1. beta-D-Glucose 6-phosphate <=> D-Glucono-1,5-lactone 6-phosphate. beta-D-Glucose 6-phosphate + NADP+ <=> D-Glucono-1,5-lactone 6-phosphate + NADPH + H+ (R02736, EC 1.1.1.363, 1.1.1.49). Catalysed by hexose-6-phosphate dehydrogenase: H6PD (104837919).
2. D-Glucono-1,5-lactone 6-phosphate <=> 6-Phospho-D-gluconate. D-Glucono-1,5-lactone 6-phosphate + H2O <=> 6-Phospho-D-gluconate (R02035, EC 3.1.1.31). Catalysed by 6-phosphogluconolactonase: PGLS (104832577); hexose-6-phosphate dehydrogenase: H6PD.
3. 6-Phospho-D-gluconate <=> D-Ribulose 5-phosphate. 6-Phospho-D-gluconate + NADP+ <=> D-Ribulose 5-phosphate + CO2 + NADPH + H+ (R01528, EC 1.1.1.44). Catalysed by 6-phosphogluconate dehydrogenase: PGD (104837906). Alternatively: 6-Phospho-D-gluconate + NAD+ <=> D-Ribulose 5-phosphate + CO2 + NADH + H+ (R10221, EC 1.1.1.343). Catalysed by 6-phosphogluconate dehydrogenase: PGD.

## Reaction sequence 45
1. D-Galactose <=> alpha-D-Galactose (R10619, EC 5.1.3.3). Catalysed by aldose 1-epimerase: GALM (104828672).
2. alpha-D-Galactose <=> alpha-D-Galactose 1-phosphate. ATP + alpha-D-Galactose <=> ADP + alpha-D-Galactose 1-phosphate (R01092, EC 2.7.1.6). Catalysed by galactokinase: GALK1 (104839273).
3. alpha-D-Galactose 1-phosphate + UDP-glucose <=> UDP-alpha-D-galactose + D-Glucose 1-phosphate. UDP-glucose + alpha-D-Galactose 1-phosphate <=> D-Glucose 1-phosphate + UDP-alpha-D-galactose (R00955, EC 2.7.7.12). Catalysed by UDPglucose--hexose-1-phosphate uridylyltransferase: GALT (104829782).
4. UDP-alpha-D-galactose <=> UDP-glucose. UDP-glucose <=> UDP-alpha-D-galactose (R00291, EC 5.1.3.2). Catalysed by UDP-glucose 4-epimerase: GALE (104837158).

## Reaction sequence 46
1. N-Acylsphingosine <=> Galactosylceramide. UDP-alpha-D-galactose + N-Acylsphingosine <=> UDP + Galactosylceramide (R01500, EC 2.4.1.47). Catalysed by ceramide galactosyltransferase: 104831885, UGT8 (104836800).
2. Galactosylceramide <=> Sulfatide. 3'-Phosphoadenylyl sulfate + Galactosylceramide <=> Adenosine 3',5'-bisphosphate + Sulfatide (R04017, EC 2.8.2.11). Catalysed by galactosylceramide sulfotransferase: GAL3ST1 (104829221).
3. New starting compound: 1-Alkyl-2-acylglycerol <=> Galactosyl-1-alkyl-2-acylglycerol. 1-Alkyl-2-acylglycerol + UDP-alpha-D-galactose <=> Galactosyl-1-alkyl-2-acylglycerol + UDP (R10804, EC 2.4.1.47). Catalysed by ceramide galactosyltransferase: 104831885, UGT8.

Name of this pathway: Metabolic pathways - Haliaeetus leucocephalus (bald eagle)
KEGG pathway hle01100
